One subsystem of AGORA2 Escherichia coli UMNK88, a genome-scale metabolic model of Escherichia coli UMNK88, version 2.01: 3 reactions and 2 genes.

1. 6, 7-Dihydropteridine Reductase, EC 1.5.1.34
   6,7-dihydrobiopterin + H+ + NADH → NAD+ + 5,6,7,8-tetrahydrobiopterin  (cytosol)
   Genes: UMNK88_RS03000

2. GTP Cyclohydrolase I, EC 3.5.4.16
   GTP + H2O → 7,8-dihydroneopterin 3-triphosphate(4-) + Formate + H+  (cytosol)
   Genes: 696406.3.2655_1.peg

3. NADPH:6, 7-Dihydropteridine Oxidoreductase Ec:1.5.1.34
   6,7-dihydrobiopterin + H+ + NADPH → NADP+ + 5,6,7,8-tetrahydrobiopterin  (cytosol)
   Genes: UMNK88_RS03000

Genes: UMNK88_RS03000, 696406.3.2655_1.peg

Subsystem: Tetrahydrobiopterin metabolism